One subsystem of blankName (saracardoso/Metabolic_Models), a genome-scale metabolic model of Homo sapiens: 30 reactions and 6 genes.

1. MAR02152, EC 2.3.1.85, 2.3.1.179
   acetyl-[ACP] + H+ + malonyl-[ACP] => [ACP] + acetoacetyl-[ACP] + CO2  (cytosol)
   Genes: OXSM or FASN
   Evidence: PMID 11750882, 4452359, 6137188, 7567999, 7834997, 8962082

2. MAR02153, EC 2.3.1.85, 2.3.1.86, 1.1.1.100
   acetoacetyl-[ACP] + H+ + NADPH => (R)-3-hydroxybutanoyl-[ACP] + NADP+  (cytosol)
   Genes: FASN
   Evidence: PMID 11750882, 4452359, 6137188, 7567999, 7834997, 8962082

3. MAR02154, EC 2.3.1.85, 4.2.1.59
   (R)-3-hydroxybutanoyl-[ACP] => but-2-enoyl-[ACP] + H2O  (cytosol)
   Genes: FASN
   Evidence: PMID 6137188, 8962082

4. MAR02155, EC 2.1.3.85, 1.3.1.39
   but-2-enoyl-[ACP] + H+ + NADPH => butyryl-[ACP] + NADP+  (cytosol)
   Genes: PECR or MECR or FASN

5. MAR02156, EC 2.3.1.85, 2.3.1.41, 2.3.1.179
   butyryl-[ACP] + H+ + malonyl-[ACP] => [ACP] + 3-oxohexanoyl-[ACP] + CO2  (cytosol)
   Genes: OXSM or FASN
   Evidence: PMID 11750882, 4452359, 6137188, 7567999, 7834997, 8962082

6. MAR02157, EC 2.3.1.85, 2.3.1.86, 1.1.1.100
   3-oxohexanoyl-[ACP] + H+ + NADPH => D-3-hydroxyhexanoyl-[ACP] + NADP+  (cytosol)
   Genes: FASN
   Evidence: PMID 11750882, 4452359, 6137188, 7567999, 7834997, 8962082

7. MAR02158, EC 2.3.1.85, 4.2.1.59
   D-3-hydroxyhexanoyl-[ACP] => (2E)-hexenoyl-[ACP] + H2O  (cytosol)
   Genes: FASN
   Evidence: PMID 7567999

8. MAR02159, EC 2.3.1.85, 1.3.1.39
   (2E)-hexenoyl-[ACP] + H+ + NADPH => hexanoyl-[ACP] + NADP+  (cytosol)
   Genes: FASN
   Evidence: PMID 7567999

9. MAR02160, EC 2.3.1.85, 2.3.1.41, 2.3.1.179
   H+ + hexanoyl-[ACP] + malonyl-[ACP] => [ACP] + 3-oxooctanoyl-[ACP] + CO2  (cytosol)
   Genes: OXSM or FASN
   Evidence: PMID 11750882, 4452359, 6137188, 7567999, 7834997, 8962082

10. MAR02161, EC 2.3.1.85, 2.3.1.86, 1.1.1.100
   3-oxooctanoyl-[ACP] + H+ + NADPH => (R)-3-hydroxyoctanoyl-[ACP] + NADP+  (cytosol)
   Genes: FASN
   Evidence: PMID 11750882, 4452359, 6137188, 7567999, 7834997, 8962082

11. MAR02162, EC 2.3.1.85, 4.2.1.59
   (R)-3-hydroxyoctanoyl-[ACP] => (2E)-octenoyl-[ACP] + H2O  (cytosol)
   Genes: FASN
   Evidence: PMID 7567999

12. MAR02163, EC 2.3.1.85, 1.3.1.39
   (2E)-octenoyl-[ACP] + H+ + NADPH => NADP+ + octanoyl-[ACP]  (cytosol)
   Genes: FASN
   Evidence: PMID 7567999

13. MAR02164, EC 2.3.1.85, 2.3.1.41, 2.3.1.179
   H+ + malonyl-[ACP] + octanoyl-[ACP] => [ACP] + 3-oxodecanoyl-[ACP] + CO2  (cytosol)
   Genes: OXSM or FASN
   Evidence: PMID 11750882, 4452359, 6137188, 7567999, 7834997, 8962082

14. MAR02165, EC 2.3.1.85, 2.3.1.86, 1.1.1.100
   3-oxodecanoyl-[ACP] + H+ + NADPH => (R)-3-hydroxydecanoyl-[ACP] + NADP+  (cytosol)
   Genes: FASN
   Evidence: PMID 11750882, 4452359, 6137188, 7567999, 7834997, 8962082

15. MAR02166, EC 2.3.1.85, 4.2.1.59
   (R)-3-hydroxydecanoyl-[ACP] => (2E)-decenoyl-[ACP] + H2O  (cytosol)
   Genes: FASN
   Evidence: PMID 7567999

16. MAR02167, EC 2.3.1.85, 1.3.1.39
   (2E)-decenoyl-[ACP] + H+ + NADPH => decanoyl-[ACP] + NADP+  (cytosol)
   Genes: FASN
   Evidence: PMID 7567999

17. MAR02168, EC 2.3.1.85, 2.3.1.41, 2.3.1.179
   decanoyl-[ACP] + H+ + malonyl-[ACP] => [ACP] + 3-oxododecanoyl-[ACP] + CO2  (cytosol)
   Genes: OXSM or FASN
   Evidence: PMID 11750882, 4452359, 6137188, 7567999, 7834997, 8962082

18. MAR02169, EC 2.3.1.85, 2.3.1.86, 1.1.1.100
   3-oxododecanoyl-[ACP] + H+ + NADPH => D-3-hydroxydodecanoyl-[ACP] + NADP+  (cytosol)
   Genes: FASN
   Evidence: PMID 11750882, 4452359, 6137188, 7567999, 7834997, 8962082

19. MAR02170, EC 2.3.1.85, 4.2.1.59
   D-3-hydroxydodecanoyl-[ACP] => (2E)-dodecenoyl-[ACP] + H2O  (cytosol)
   Genes: FASN
   Evidence: PMID 7567999

20. MAR02171, EC 2.3.1.85, 1.3.1.39
   (2E)-dodecenoyl-[ACP] + H+ + NADPH => dodecanoyl-[ACP] + NADP+  (cytosol)
   Genes: FASN
   Evidence: PMID 7567999

21. MAR02173, EC 2.3.1.85, 2.3.1.41, 2.3.1.179
   dodecanoyl-[ACP] + H+ + malonyl-[ACP] => [ACP] + 3-oxotetradecanoyl-[ACP] + CO2  (cytosol)
   Genes: OXSM or FASN
   Evidence: PMID 11750882, 4452359, 6137188, 7567999, 7834997, 8962082

22. MAR02174, EC 2.3.1.85, 2.3.1.86, 1.1.1.100
   3-oxotetradecanoyl-[ACP] + H+ + NADPH => HMA + NADP+  (cytosol)
   Genes: FASN
   Evidence: PMID 11750882, 4452359, 6137188, 7567999, 7834997, 8962082

23. MAR02175, EC 2.3.1.85, 4.2.1.59
   HMA => (2E)-tetradecenoyl-[ACP] + H2O  (cytosol)
   Genes: FASN
   Evidence: PMID 7567999

24. MAR02176, EC 2.3.1.85, 1.3.1.39
   (2E)-tetradecenoyl-[ACP] + H+ + NADPH => NADP+ + tetradecanoyl-[ACP]  (cytosol)
   Genes: FASN
   Evidence: PMID 7567999

25. MAR02178, EC 2.3.1.85, 2.3.1.41, 2.3.1.179
   H+ + malonyl-[ACP] + tetradecanoyl-[ACP] => [ACP] + 3-oxohexadecanoyl-[ACP] + CO2  (cytosol)
   Genes: OXSM or FASN
   Evidence: PMID 11750882, 4452359, 6137188, 7567999, 7834997, 8962082

26. MAR02179, EC 2.3.1.85, 2.3.1.86, 1.1.1.100
   3-oxohexadecanoyl-[ACP] + H+ + NADPH => (R)-3-hydroxypalmitoyl-[ACP] + NADP+  (cytosol)
   Genes: FASN
   Evidence: PMID 11750882, 4452359, 6137188, 7567999, 7834997, 8962082

27. MAR02180, EC 2.3.1.85, 4.2.1.59
   (R)-3-hydroxypalmitoyl-[ACP] => (2E)-hexadecenoyl-[ACP] + H2O  (cytosol)
   Genes: FASN
   Evidence: PMID 7567999

28. MAR02181, EC 2.3.1.85, 1.3.1.39
   (2E)-hexadecenoyl-[ACP] + H+ + NADPH => hexadecanoyl-[ACP] + NADP+  (cytosol)
   Genes: FASN
   Evidence: PMID 7567999

29. MAR04156, EC 6.4.1.2
   acetyl-CoA + ATP + HCO3- => ADP + H+ + malonyl-CoA + Pi  (cytosol)
   Genes: ACACB or ACACA
   Evidence: PMID 7732023, 16854592, 18455495, 10677481, 16721829, 17126822, 235695, 24055, 6116153, 6116159, 6116163, 6138355, 7732023, 9099716

30. MAR04295, EC 6.4.1.2
   acetyl-CoA + ATP + HCO3- => ADP + H+ + malonyl-CoA + Pi  (mitochondria)
   Genes: ACACB
   Evidence: PMID 10677481, 16721829, 17126822, 235695, 24055, 6116153, 6116159, 6116163, 6138355, 7732023, 9099716 Closed in the default model.

Subsystem: Fatty acid biosynthesis (even-chain)